One subsystem of AGORA 1.03 Enterobacter hormaechei YT2, a genome-scale metabolic model of Enterobacter hormaechei YT2: 4 reactions and 2 genes.

- Dimethylallyl diphosphate + Isopentenyl diphosphate → Geranyl diphosphate + Diphosphate in the cytosol. Dimethylallyltranstransferase (EC 2.5.1.1), encoded by g.25881.CDS.3822.
- Geranyl diphosphate + Isopentenyl diphosphate → Farnesyl diphosphate + Diphosphate in the cytosol. Geranyltranstransferase (EC 2.5.1.10), encoded by g.25881.CDS.3822.
- Farnesyl diphosphate + Isopentenyl diphosphate → 2-trans,6-trans,10-trans-geranylgeranyl diphosphate(3-) + Diphosphate in the cytosol. Farnesyltranstransferase (EC 2.5.1.29), encoded by g.25881.CDS.3822.
- Farnesyl diphosphate + Isopentenyl diphosphate → Diphosphate + trans,trans,cis-Geranylgeranyl diphosphate in the cytosol. Farnesyltranstransferase (Trans, Trans, Cis-Geranylgeranyl Diphosphate-Generating) (EC 2.5.1.-), encoded by g.25881.CDS.2672.

Subsystem: Cholesterol metabolism